Terpenoid backbone biosynthesis in Staphylococcus aureus subsp. aureus N315
Subsystem of Staphylococcus_aureus_subsp._aureus_N315_GCF_000009645.1 (wupeng1998/PEAR), a genome-scale metabolic model of Staphylococcus aureus subsp. aureus N315. It holds 3 reactions and 2 genes.
The model file names no subsystems; reactions are grouped by the subsystem or pathway that their identifiers have in BiGG, VMH, KEGG or MetaCyc, so a group may be only a fragment of its pathway.

1. (2E,6E)-farnesyl-diphosphate:isopentenyl-diphosphate farnesyltranstransferase (adding 4 isopentenyl units) (R09247)
   Farnesyl diphosphate + 4 Isopentenyl diphosphate => All-trans-Heptaprenyl diphosphate + 4 Diphosphate  (cytosol)
   Genes: WP_001096471.1

2. Geranylgeranyltranstransferase (GGTT), EC 2.5.1.81
   Geranylgeranyl diphosphate + Isopentenyl diphosphate => All trans Pentaprenyl diphosphate + Diphosphate  (cytosol)
   Genes: WP_000450555.1 and WP_001096471.1

3. Trans pentaprenyltranstransferase (PPTT), EC 2.5.1.-
   Isopentenyl diphosphate + All trans Pentaprenyl diphosphate => All trans Hexaprenyl diphosphate + Diphosphate  (cytosol)
   Genes: WP_000450555.1 and WP_001096471.1

Genes: WP_001096471.1, WP_000450555.1